Lipopolysaccharide Biosynthesis / Recycling in an organism or community that the file does not name
Subsystem of L_plantarum (behzadk/ParaGEM), a genome-scale metabolic model of an organism or community that the file does not name. It holds 4 reactions.
The model file names no subsystems; reactions are grouped by the subsystem or pathway that their identifiers have in BiGG, VMH, KEGG or MetaCyc, so a group may be only a fragment of its pathway.

1. Galactosyltransferase LPS O antigen biosynthesis (OGLT)
   Undecaprenyl phosphate + UDPgalactose → UMP + Undecaprenyl-diphosphate-galactose  (cytosol)

2. Rhamnosyl transferase LPS O antigen biosynthesis (ORLT)
   DTDP-L-rhamnose + Undecaprenyl-diphosphate-galactose → DTDP + H+ + Undecaprenyl-diphosphate-galactose-rhamnose  (cytosol)

3. Mannosyl transferase LPS O antigen biosynthesis (OMLT)
   GDP-D-mannose + Undecaprenyl-diphosphate-galactose-rhamnose → GDP + H+ + Undecaprenyl-diphosphate-galactose-rhamnose-mannose  (cytosol)

4. Abequosyl transferase LPS O antigen biosynthesis (OALT)
   Undecaprenyl-diphosphate-galactose-rhamnose-mannose + CDP-abequose → CDP + H+ + Undecaprenyl diphosphate galactose-rhamnose-mannose-abequose  (cytosol)